agita_genomic (mishakula-group/Dechloromonas_agitata_GSM): photorespiration II
Organism: an organism or community that the file does not name
5 reactions and 3 genes.

- NAD-c0 + Glycolate-c0 => H+-c0 + Glyoxalate-c0 + NADH-c0 in the cytosol. Glycolate:NAD+ oxidoreductase (EC 1.1.1.29), encoded by NZ_KI912532_1_240290_239343.
- NAD-c0 + Glycerate-c0 <=> H+-c0 + NADH-c0 + Hydroxypyruvate-c0 in the cytosol. D-Glycerate:NAD+ 2-oxidoreductase (EC 1.1.1.81), encoded by NZ_KI912532_1_240290_239343.
- 2-Phospho-D-glycerate-c0 <=> 3-Phosphoglycerate-c0 in the cytosol. 2-Phospho-D-glycerate 2,3-phosphomutase (EC 5.4.2.12), encoded by NZ_KI912532_1_602523_600925.
- H2O-c0 + Glycine-c0 + 5-10-Methylenetetrahydrofolate <=> L-Serine-c0 + Tetrahydrofolate in the cytosol. 5,10-Methylenetetrahydrofolate:glycine hydroxymethyltransferase (EC 2.1.2.1), encoded by NZ_KI912532_1_1529234_1530475.
- L-Serine-c0 + H4MPT-c0 => H2O-c0 + Glycine-c0 + 5,10-Methylenetetrahydromethanopterin in the cytosol. 5,10-methylenetetrahydromethanopterin:glycine hydroxymethyltransferase (EC 2.1.2.1), encoded by NZ_KI912532_1_1529234_1530475. Closed in the default model.